# Fructose and mannose metabolism - Helicobacter pylori UM298
KEGG pathway hem00051
Organism: Helicobacter pylori UM298 (Prokaryotes > Bacteria > Campylobacterota > Helicobacter)
Genes are placed on KEGG's reference pathway by orthology. The organism may not use every step.
Class: Metabolism > Carbohydrate metabolism

## GDP-L-Fuc biosynthesis, GDP-Man => GDP-L-Fuc (module M01016, complete in this genome)
1) GDP-mannose => GDP-4-dehydro-6-deoxy-D-mannose. GDP-mannose <=> GDP-4-dehydro-6-deoxy-D-mannose + H2O (R00888, EC 4.2.1.47). Catalysed by GDPmannose 4,6-dehydratase: K748_05465.
2) GDP-4-dehydro-6-deoxy-D-mannose => GDP-L-fucose. GDP-L-fucose + NADP+ <=> GDP-4-dehydro-6-deoxy-D-mannose + NADPH + H+ (R05692, EC 1.1.1.271). Catalysed by GDP-L-fucose synthase: K748_05470.

## GDP-Man biosynthesis, Man => GDP-Man (module M01015, partly present)
1) D-Mannose => D-Mannose 6-phosphate. Reaction R01326. No gene is listed for this step.
2) D-Mannose 6-phosphate <=> D-Mannose 1-phosphate (R01818, EC 5.4.2.8). Catalysed by phosphomannomutase / phosphoglucomutase: K748_05820.
3) D-Mannose 1-phosphate => GDP-mannose. GTP + D-Mannose 1-phosphate <=> Diphosphate + GDP-mannose (R00885, EC 2.7.7.13). Catalysed by mannose-1-phosphate guanylyltransferase: K748_05460.

## Further reactions
* D-Fructose 1,6-bisphosphate => D-Fructose 6-phosphate. D-Fructose 1,6-bisphosphate + H2O <=> D-Fructose 6-phosphate + Orthophosphate (R00762, EC 3.1.3.11). Catalysed by fructose-1,6-bisphosphatase I: K748_04560.
* D-Fructose 1,6-bisphosphate <=> D-Glyceraldehyde 3-phosphate. D-Fructose 1,6-bisphosphate <=> Glycerone phosphate + D-Glyceraldehyde 3-phosphate (R01068, EC 4.1.2.13). Catalysed by fructose-bisphosphate aldolase, class II: kbaY (K748_03225).
* D-Glyceraldehyde 3-phosphate <=> Glycerone phosphate (R01015, EC 5.3.1.1). Catalysed by triosephosphate isomerase (TIM): K748_03135.
* D-Fructose 1-phosphate <=> Glycerone phosphate + D-Glyceraldehyde (R02568, EC 4.1.2.13). Catalysed by fructose-bisphosphate aldolase, class II: kbaY.
* L-Fuculose 1-phosphate => (S)-Lactaldehyde + Glycerone phosphate. L-Fuculose 1-phosphate <=> Glycerone phosphate + (S)-Lactaldehyde (R02262, EC 4.1.2.17). Catalysed by L-fuculose-phosphate aldolase: K748_03615.
* D-Allose 6-phosphate <=> D-Allulose 6-phosphate (R09030, EC 5.3.1.6). Catalysed by ribose 5-phosphate isomerase B: K748_00075.

## Modules complete in this genome
* GDP-L-Fuc biosynthesis, GDP-Man => GDP-L-Fuc (M01016)
